r4_preMeneco (LabFisUFV/lista-GEM): Transport (part 5 of 6)
Organism: an organism or community that the file does not name
997 reactions and 215 genes.
The model file names no subsystems; reactions are grouped by the subsystem or pathway that their identifiers have in BiGG, VMH, KEGG or MetaCyc, so a group may be only a fragment of its pathway.

reaction | equation | compartment | EC | gene rule | PMID
t_1463: 1-phosphatidyl-1D-myo-inositol 4,5-bisphosphate (1-16:0, 2-16:1) transport, cytoplasm-nucleus | 1-phosphatidyl-1D-myo-inositol 4,5-bisphosphate (1-16:0, 2-16:1) [cytosol] <=> 1-phosphatidyl-1D-myo-inositol 4,5-bisphosphate (1-16:0, 2-16:1) [nucleus] | several | - | - | -
t_1464: 1-phosphatidyl-1D-myo-inositol 4,5-bisphosphate (1-18:0, 2-16:1) transport, cytoplasm-nucleus | 1-phosphatidyl-1D-myo-inositol 4,5-bisphosphate (1-18:0, 2-16:1) [cytosol] <=> 1-phosphatidyl-1D-myo-inositol 4,5-bisphosphate (1-18:0, 2-16:1) [nucleus] | several | - | - | -
r_3628: 1-phosphatidyl-1D-myo-inositol 4-phosphate (1-16:0, 2-18:1) transport, cell envelope-cytoplasm | 1-phosphatidyl-1D-myo-inositol 4-phosphate (1-16:0, 2-18:1) [ce] <=> 1-phosphatidyl-1D-myo-inositol 4-phosphate (1-16:0, 2-18:1) [cytosol] | several | - | - | -
t_0647: 1-phosphatidyl-1D-myo-inositol 4-phosphate (1-16:0, 2-18:2) transport, cell envelope-cytoplasm | 1-phosphatidyl-1D-myo-inositol 4-phosphate (1-16:0, 2-18:2) [ce] <=> 1-phosphatidyl-1D-myo-inositol 4-phosphate (1-16:0, 2-18:2) [cytosol] | several | - | - | -
t_0648: 1-phosphatidyl-1D-myo-inositol 4-phosphate (1-16:0, 2-18:3) transport, cell envelope-cytoplasm | 1-phosphatidyl-1D-myo-inositol 4-phosphate (1-16:0, 2-18:3) [ce] <=> 1-phosphatidyl-1D-myo-inositol 4-phosphate (1-16:0, 2-18:3) [cytosol] | several | - | - | -
r_3630: 1-phosphatidyl-1D-myo-inositol 4-phosphate (1-18:0, 2-18:1) transport, cell envelope-cytoplasm | 1-phosphatidyl-1D-myo-inositol 4-phosphate (1-18:0, 2-18:1) [ce] <=> 1-phosphatidyl-1D-myo-inositol 4-phosphate (1-18:0, 2-18:1) [cytosol] | several | - | - | -
t_0650: 1-phosphatidyl-1D-myo-inositol 4-phosphate (1-18:0, 2-18:2) transport, cell envelope-cytoplasm | 1-phosphatidyl-1D-myo-inositol 4-phosphate (1-18:0, 2-18:2) [ce] <=> 1-phosphatidyl-1D-myo-inositol 4-phosphate (1-18:0, 2-18:2) [cytosol] | several | - | - | -
t_0651: 1-phosphatidyl-1D-myo-inositol 4-phosphate (1-18:0, 2-18:3) transport, cell envelope-cytoplasm | 1-phosphatidyl-1D-myo-inositol 4-phosphate (1-18:0, 2-18:3) [ce] <=> 1-phosphatidyl-1D-myo-inositol 4-phosphate (1-18:0, 2-18:3) [cytosol] | several | - | - | -
t_1471: 1-phosphatidyl-1D-myo-inositol 4-phosphate (1-16:0, 2-16:1) transport, cell envelope-cytoplasm | 1-phosphatidyl-1D-myo-inositol 4-phosphate (1-16:0, 2-16:1) [ce] <=> 1-phosphatidyl-1D-myo-inositol 4-phosphate (1-16:0, 2-16:1) [cytosol] | several | - | - | -
t_1472: 1-phosphatidyl-1D-myo-inositol 4-phosphate (1-18:0, 2-16:1) transport, cell envelope-cytoplasm | 1-phosphatidyl-1D-myo-inositol 4-phosphate (1-18:0, 2-16:1) [ce] <=> 1-phosphatidyl-1D-myo-inositol 4-phosphate (1-18:0, 2-16:1) [cytosol] | several | - | - | -
t_0652: 1-phosphatidyl-1D-myo-inositol 4-phosphate (1-16:0, 2-18:1) transport, cell envelope-endoplasmic reticulum membrane | 1-phosphatidyl-1D-myo-inositol 4-phosphate (1-16:0, 2-18:1) [ce] <=> 1-phosphatidyl-1D-myo-inositol 4-phosphate (1-16:0, 2-18:1) [erm] | several | - | - | -
t_0653: 1-phosphatidyl-1D-myo-inositol 4-phosphate (1-16:0, 2-18:2) transport, cell envelope-endoplasmic reticulum membrane | 1-phosphatidyl-1D-myo-inositol 4-phosphate (1-16:0, 2-18:2) [ce] <=> 1-phosphatidyl-1D-myo-inositol 4-phosphate (1-16:0, 2-18:2) [erm] | several | - | - | -
t_0654: 1-phosphatidyl-1D-myo-inositol 4-phosphate (1-16:0, 2-18:3) transport, cell envelope-endoplasmic reticulum membrane | 1-phosphatidyl-1D-myo-inositol 4-phosphate (1-16:0, 2-18:3) [ce] <=> 1-phosphatidyl-1D-myo-inositol 4-phosphate (1-16:0, 2-18:3) [erm] | several | - | - | -
t_0655: 1-phosphatidyl-1D-myo-inositol 4-phosphate (1-18:0, 2-18:1) transport, cell envelope-endoplasmic reticulum membrane | 1-phosphatidyl-1D-myo-inositol 4-phosphate (1-18:0, 2-18:1) [ce] <=> 1-phosphatidyl-1D-myo-inositol 4-phosphate (1-18:0, 2-18:1) [erm] | several | - | - | -
t_0656: 1-phosphatidyl-1D-myo-inositol 4-phosphate (1-18:0, 2-18:2) transport, cell envelope-endoplasmic reticulum membrane | 1-phosphatidyl-1D-myo-inositol 4-phosphate (1-18:0, 2-18:2) [ce] <=> 1-phosphatidyl-1D-myo-inositol 4-phosphate (1-18:0, 2-18:2) [erm] | several | - | - | -
t_0657: 1-phosphatidyl-1D-myo-inositol 4-phosphate (1-18:0, 2-18:3) transport, cell envelope-endoplasmic reticulum membrane | 1-phosphatidyl-1D-myo-inositol 4-phosphate (1-18:0, 2-18:3) [ce] <=> 1-phosphatidyl-1D-myo-inositol 4-phosphate (1-18:0, 2-18:3) [erm] | several | - | - | -
t_1479: 1-phosphatidyl-1D-myo-inositol 4-phosphate (1-16:0, 2-16:1) transport, cell envelope-endoplasmic reticulum membrane | 1-phosphatidyl-1D-myo-inositol 4-phosphate (1-16:0, 2-16:1) [ce] <=> 1-phosphatidyl-1D-myo-inositol 4-phosphate (1-16:0, 2-16:1) [erm] | several | - | - | -
t_1480: 1-phosphatidyl-1D-myo-inositol 4-phosphate (1-18:0, 2-16:1) transport, cell envelope-endoplasmic reticulum membrane | 1-phosphatidyl-1D-myo-inositol 4-phosphate (1-18:0, 2-16:1) [ce] <=> 1-phosphatidyl-1D-myo-inositol 4-phosphate (1-18:0, 2-16:1) [erm] | several | - | - | -
t_0658: diglyceride (1-16:0, 2-18:1) transport, ER membrane-lipid particle | diglyceride (1-16:0, 2-18:1) [erm] <=> diglyceride (1-16:0, 2-18:1) [lp] | several | - | - | -
t_0659: diglyceride (1-16:0, 2-18:2) transport, ER membrane-lipid particle | diglyceride (1-16:0, 2-18:2) [erm] <=> diglyceride (1-16:0, 2-18:2) [lp] | several | - | - | -
t_0660: diglyceride (1-16:0, 2-18:3) transport, ER membrane-lipid particle | diglyceride (1-16:0, 2-18:3) [erm] <=> diglyceride (1-16:0, 2-18:3) [lp] | several | - | - | -
t_0661: diglyceride (1-18:0, 2-18:1) transport, ER membrane-lipid particle | diglyceride (1-18:0, 2-18:1) [erm] <=> diglyceride (1-18:0, 2-18:1) [lp] | several | - | - | -
t_0662: diglyceride (1-18:0, 2-18:2) transport, ER membrane-lipid particle | diglyceride (1-18:0, 2-18:2) [erm] <=> diglyceride (1-18:0, 2-18:2) [lp] | several | - | - | -
t_0663: diglyceride (1-18:0, 2-18:3) transport, ER membrane-lipid particle | diglyceride (1-18:0, 2-18:3) [erm] <=> diglyceride (1-18:0, 2-18:3) [lp] | several | - | - | -
t_1487: diglyceride (1-16:0, 2-16:1) transport, ER membrane-lipid particle | diglyceride (1-16:0, 2-16:1) [erm] <=> diglyceride (1-16:0, 2-16:1) [lp] | several | - | - | -
t_1488: diglyceride (1-18:0, 2-16:1) transport, ER membrane-lipid particle | diglyceride (1-18:0, 2-16:1) [erm] <=> diglyceride (1-18:0, 2-16:1) [lp] | several | - | - | -
t_0670: diglyceride (1-16:0, 2-18:1) transport, ER membrane-mitochondrial membrane | diglyceride (1-16:0, 2-18:1) [erm] <=> diglyceride (1-16:0, 2-18:1) [mitochondrial membrane] | several | - | - | -
t_0671: diglyceride (1-16:0, 2-18:2) transport, ER membrane-mitochondrial membrane | diglyceride (1-16:0, 2-18:2) [erm] <=> diglyceride (1-16:0, 2-18:2) [mitochondrial membrane] | several | - | - | -
t_0672: diglyceride (1-16:0, 2-18:3) transport, ER membrane-mitochondrial membrane | diglyceride (1-16:0, 2-18:3) [erm] <=> diglyceride (1-16:0, 2-18:3) [mitochondrial membrane] | several | - | - | -
t_0673: diglyceride (1-18:0, 2-18:1) transport, ER membrane-mitochondrial membrane | diglyceride (1-18:0, 2-18:1) [erm] <=> diglyceride (1-18:0, 2-18:1) [mitochondrial membrane] | several | - | - | -
t_0674: diglyceride (1-18:0, 2-18:2) transport, ER membrane-mitochondrial membrane | diglyceride (1-18:0, 2-18:2) [erm] <=> diglyceride (1-18:0, 2-18:2) [mitochondrial membrane] | several | - | - | -
t_0675: diglyceride (1-18:0, 2-18:3) transport, ER membrane-mitochondrial membrane | diglyceride (1-18:0, 2-18:3) [erm] <=> diglyceride (1-18:0, 2-18:3) [mitochondrial membrane] | several | - | - | -
t_1503: diglyceride (1-16:0, 2-16:1) transport, ER membrane-mitochondrial membrane | diglyceride (1-16:0, 2-16:1) [erm] <=> diglyceride (1-16:0, 2-16:1) [mitochondrial membrane] | several | - | - | -
t_1504: diglyceride (1-18:0, 2-16:1) transport, ER membrane-mitochondrial membrane | diglyceride (1-18:0, 2-16:1) [erm] <=> diglyceride (1-18:0, 2-16:1) [mitochondrial membrane] | several | - | - | -
t_0676: diglyceride (1-16:0, 2-18:1) transport, ER membrane-vacuolar membrane | diglyceride (1-16:0, 2-18:1) [erm] <=> diglyceride (1-16:0, 2-18:1) [vm] | several | - | - | -
t_0677: diglyceride (1-16:0, 2-18:2) transport, ER membrane-vacuolar membrane | diglyceride (1-16:0, 2-18:2) [erm] <=> diglyceride (1-16:0, 2-18:2) [vm] | several | - | - | -
t_0678: diglyceride (1-16:0, 2-18:3) transport, ER membrane-vacuolar membrane | diglyceride (1-16:0, 2-18:3) [erm] <=> diglyceride (1-16:0, 2-18:3) [vm] | several | - | - | -
t_0679: diglyceride (1-18:0, 2-18:1) transport, ER membrane-vacuolar membrane | diglyceride (1-18:0, 2-18:1) [erm] <=> diglyceride (1-18:0, 2-18:1) [vm] | several | - | - | -
t_0680: diglyceride (1-18:0, 2-18:2) transport, ER membrane-vacuolar membrane | diglyceride (1-18:0, 2-18:2) [erm] <=> diglyceride (1-18:0, 2-18:2) [vm] | several | - | - | -
t_0681: diglyceride (1-18:0, 2-18:3) transport, ER membrane-vacuolar membrane | diglyceride (1-18:0, 2-18:3) [erm] <=> diglyceride (1-18:0, 2-18:3) [vm] | several | - | - | -
t_1511: diglyceride (1-16:0, 2-16:1) transport, ER membrane-vacuolar membrane | diglyceride (1-16:0, 2-16:1) [erm] <=> diglyceride (1-16:0, 2-16:1) [vm] | several | - | - | -
t_1512: diglyceride (1-18:0, 2-16:1) transport, ER membrane-vacuolar membrane | diglyceride (1-18:0, 2-16:1) [erm] <=> diglyceride (1-18:0, 2-16:1) [vm] | several | - | - | -
t_0682: diglyceride (1-16:0, 2-18:1) transport, ER membrane-nucleus | diglyceride (1-16:0, 2-18:1) [erm] <=> diglyceride (1-16:0, 2-18:1) [nucleus] | several | - | - | -
t_0683: diglyceride (1-16:0, 2-18:2) transport, ER membrane-nucleus | diglyceride (1-16:0, 2-18:2) [erm] <=> diglyceride (1-16:0, 2-18:2) [nucleus] | several | - | - | -
t_0684: diglyceride (1-16:0, 2-18:3) transport, ER membrane-nucleus | diglyceride (1-16:0, 2-18:3) [erm] <=> diglyceride (1-16:0, 2-18:3) [nucleus] | several | - | - | -
t_0685: diglyceride (1-18:0, 2-18:1) transport, ER membrane-nucleus | diglyceride (1-18:0, 2-18:1) [erm] <=> diglyceride (1-18:0, 2-18:1) [nucleus] | several | - | - | -
t_0686: diglyceride (1-18:0, 2-18:2) transport, ER membrane-nucleus | diglyceride (1-18:0, 2-18:2) [erm] <=> diglyceride (1-18:0, 2-18:2) [nucleus] | several | - | - | -
t_0687: diglyceride (1-18:0, 2-18:3) transport, ER membrane-nucleus | diglyceride (1-18:0, 2-18:3) [erm] <=> diglyceride (1-18:0, 2-18:3) [nucleus] | several | - | - | -
t_1519: diglyceride (1-16:0, 2-16:1) transport, ER membrane-nucleus | diglyceride (1-16:0, 2-16:1) [erm] <=> diglyceride (1-16:0, 2-16:1) [nucleus] | several | - | - | -
t_1520: diglyceride (1-18:0, 2-16:1) transport, ER membrane-nucleus | diglyceride (1-18:0, 2-16:1) [erm] <=> diglyceride (1-18:0, 2-16:1) [nucleus] | several | - | - | -
t_0688: diglyceride (1-16:0, 2-18:1) transport, ER membrane-cytoplasm | diglyceride (1-16:0, 2-18:1) [erm] <=> diglyceride (1-16:0, 2-18:1) [cytosol] | several | - | - | -
t_0689: diglyceride (1-16:0, 2-18:2) transport, ER membrane-cytoplasm | diglyceride (1-16:0, 2-18:2) [erm] <=> diglyceride (1-16:0, 2-18:2) [cytosol] | several | - | - | -
t_0690: diglyceride (1-16:0, 2-18:3) transport, ER membrane-cytoplasm | diglyceride (1-16:0, 2-18:3) [erm] <=> diglyceride (1-16:0, 2-18:3) [cytosol] | several | - | - | -
t_0691: diglyceride (1-18:0, 2-18:1) transport, ER membrane-cytoplasm | diglyceride (1-18:0, 2-18:1) [erm] <=> diglyceride (1-18:0, 2-18:1) [cytosol] | several | - | - | -
t_0692: diglyceride (1-18:0, 2-18:2) transport, ER membrane-cytoplasm | diglyceride (1-18:0, 2-18:2) [erm] <=> diglyceride (1-18:0, 2-18:2) [cytosol] | several | - | - | -
t_0693: diglyceride (1-18:0, 2-18:3) transport, ER membrane-cytoplasm | diglyceride (1-18:0, 2-18:3) [erm] <=> diglyceride (1-18:0, 2-18:3) [cytosol] | several | - | - | -
t_1527: diglyceride (1-16:0, 2-16:1) transport, ER membrane-cytoplasm | diglyceride (1-16:0, 2-16:1) [erm] <=> diglyceride (1-16:0, 2-16:1) [cytosol] | several | - | - | -
t_1528: diglyceride (1-18:0, 2-16:1) transport, ER membrane-cytoplasm | diglyceride (1-18:0, 2-16:1) [erm] <=> diglyceride (1-18:0, 2-16:1) [cytosol] | several | - | - | -
t_0694: phosphatidate (1-16:0, 2-18:1) transport, ER membrane-cell envelope | phosphatidate (1-16:0, 2-18:1) [erm] <=> phosphatidate (1-16:0, 2-18:1) [ce] | several | - | - | -
t_0695: phosphatidate (1-16:0, 2-18:2) transport, ER membrane-cell envelope | phosphatidate (1-16:0, 2-18:2) [erm] <=> phosphatidate (1-16:0, 2-18:2) [ce] | several | - | - | -
t_0696: phosphatidate (1-16:0, 2-18:3) transport, ER membrane-cell envelope | phosphatidate (1-16:0, 2-18:3) [erm] <=> phosphatidate (1-16:0, 2-18:3) [ce] | several | - | - | -
t_0697: phosphatidate (1-18:0, 2-18:1) transport, ER membrane-cell envelope | phosphatidate (1-18:0, 2-18:1) [erm] <=> phosphatidate (1-18:0, 2-18:1) [ce] | several | - | - | -
t_0698: phosphatidate (1-18:0, 2-18:2) transport, ER membrane-cell envelope | phosphatidate (1-18:0, 2-18:2) [erm] <=> phosphatidate (1-18:0, 2-18:2) [ce] | several | - | - | -
t_0699: phosphatidate (1-18:0, 2-18:3) transport, ER membrane-cell envelope | phosphatidate (1-18:0, 2-18:3) [erm] <=> phosphatidate (1-18:0, 2-18:3) [ce] | several | - | - | -
t_1535: phosphatidate (1-16:0, 2-16:1) transport, ER membrane-cell envelope | phosphatidate (1-16:0, 2-16:1) [erm] <=> phosphatidate (1-16:0, 2-16:1) [ce] | several | - | - | -
t_1536: phosphatidate (1-18:0, 2-16:1) transport, ER membrane-cell envelope | phosphatidate (1-18:0, 2-16:1) [erm] <=> phosphatidate (1-18:0, 2-16:1) [ce] | several | - | - | -
r_3801: phosphatidate (1-16:0, 2-18:1) transport, ER membrane-Golgi membrane | phosphatidate (1-16:0, 2-18:1) [erm] <=> phosphatidate (1-16:0, 2-18:1) [gm] | several | - | - | -
t_0701: phosphatidate (1-16:0, 2-18:2) transport, ER membrane-Golgi membrane | phosphatidate (1-16:0, 2-18:2) [erm] <=> phosphatidate (1-16:0, 2-18:2) [gm] | several | - | - | -
t_0702: phosphatidate (1-16:0, 2-18:3) transport, ER membrane-Golgi membrane | phosphatidate (1-16:0, 2-18:3) [erm] <=> phosphatidate (1-16:0, 2-18:3) [gm] | several | - | - | -
r_3803: phosphatidate (1-18:0, 2-18:1) transport, ER membrane-Golgi membrane | phosphatidate (1-18:0, 2-18:1) [erm] <=> phosphatidate (1-18:0, 2-18:1) [gm] | several | - | - | -
t_0704: phosphatidate (1-18:0, 2-18:2) transport, ER membrane-Golgi membrane | phosphatidate (1-18:0, 2-18:2) [erm] <=> phosphatidate (1-18:0, 2-18:2) [gm] | several | - | - | -
t_0705: phosphatidate (1-18:0, 2-18:3) transport, ER membrane-Golgi membrane | phosphatidate (1-18:0, 2-18:3) [erm] <=> phosphatidate (1-18:0, 2-18:3) [gm] | several | - | - | -
t_1543: phosphatidate (1-16:0, 2-16:1) transport, ER membrane-Golgi membrane | phosphatidate (1-16:0, 2-16:1) [erm] <=> phosphatidate (1-16:0, 2-16:1) [gm] | several | - | - | -
t_1544: phosphatidate (1-18:0, 2-16:1) transport, ER membrane-Golgi membrane | phosphatidate (1-18:0, 2-16:1) [erm] <=> phosphatidate (1-18:0, 2-16:1) [gm] | several | - | - | -
r_3763: phosphatidate (1-16:0, 2-18:1) transport, ER membrane-mitochondrial membrane | phosphatidate (1-16:0, 2-18:1) [erm] <=> phosphatidate (1-16:0, 2-18:1) [mitochondrial membrane] | several | - | - | -
t_0707: phosphatidate (1-16:0, 2-18:2) transport, ER membrane-mitochondrial membrane | phosphatidate (1-16:0, 2-18:2) [erm] <=> phosphatidate (1-16:0, 2-18:2) [mitochondrial membrane] | several | - | - | -
t_0708: phosphatidate (1-16:0, 2-18:3) transport, ER membrane-mitochondrial membrane | phosphatidate (1-16:0, 2-18:3) [erm] <=> phosphatidate (1-16:0, 2-18:3) [mitochondrial membrane] | several | - | - | -
t_0709: phosphatidate (1-18:0, 2-18:1) transport, ER membrane-mitochondrial membrane | phosphatidate (1-18:0, 2-18:1) [erm] <=> phosphatidate (1-18:0, 2-18:1) [mitochondrial membrane] | several | - | - | -
t_0710: phosphatidate (1-18:0, 2-18:2) transport, ER membrane-mitochondrial membrane | phosphatidate (1-18:0, 2-18:2) [erm] <=> phosphatidate (1-18:0, 2-18:2) [mitochondrial membrane] | several | - | - | -
t_0711: phosphatidate (1-18:0, 2-18:3) transport, ER membrane-mitochondrial membrane | phosphatidate (1-18:0, 2-18:3) [erm] <=> phosphatidate (1-18:0, 2-18:3) [mitochondrial membrane] | several | - | - | -
t_1551: phosphatidate (1-16:0, 2-16:1) transport, ER membrane-mitochondrial membrane | phosphatidate (1-16:0, 2-16:1) [erm] <=> phosphatidate (1-16:0, 2-16:1) [mitochondrial membrane] | several | - | - | -
t_1552: phosphatidate (1-18:0, 2-16:1) transport, ER membrane-mitochondrial membrane | phosphatidate (1-18:0, 2-16:1) [erm] <=> phosphatidate (1-18:0, 2-16:1) [mitochondrial membrane] | several | - | - | -
r_3833: phosphatidate (1-16:0, 2-18:1) transport, ER membrane-vacuolar membrane | phosphatidate (1-16:0, 2-18:1) [erm] <=> phosphatidate (1-16:0, 2-18:1) [vm] | several | - | - | -
t_0713: phosphatidate (1-16:0, 2-18:2) transport, ER membrane-vacuolar membrane | phosphatidate (1-16:0, 2-18:2) [erm] <=> phosphatidate (1-16:0, 2-18:2) [vm] | several | - | - | -
t_0714: phosphatidate (1-16:0, 2-18:3) transport, ER membrane-vacuolar membrane | phosphatidate (1-16:0, 2-18:3) [erm] <=> phosphatidate (1-16:0, 2-18:3) [vm] | several | - | - | -
r_3835: phosphatidate (1-18:0, 2-18:1) transport, ER membrane-vacuolar membrane | phosphatidate (1-18:0, 2-18:1) [erm] <=> phosphatidate (1-18:0, 2-18:1) [vm] | several | - | - | -
t_0716: phosphatidate (1-18:0, 2-18:2) transport, ER membrane-vacuolar membrane | phosphatidate (1-18:0, 2-18:2) [erm] <=> phosphatidate (1-18:0, 2-18:2) [vm] | several | - | - | -
t_0717: phosphatidate (1-18:0, 2-18:3) transport, ER membrane-vacuolar membrane | phosphatidate (1-18:0, 2-18:3) [erm] <=> phosphatidate (1-18:0, 2-18:3) [vm] | several | - | - | -
t_1559: phosphatidate (1-16:0, 2-16:1) transport, ER membrane-vacuolar membrane | phosphatidate (1-16:0, 2-16:1) [erm] <=> phosphatidate (1-16:0, 2-16:1) [vm] | several | - | - | -
t_1560: phosphatidate (1-18:0, 2-16:1) transport, ER membrane-vacuolar membrane | phosphatidate (1-18:0, 2-16:1) [erm] <=> phosphatidate (1-18:0, 2-16:1) [vm] | several | - | - | -
t_0718: phosphatidate (1-16:0, 2-18:1) transport, ER membrane-lipid particle | phosphatidate (1-16:0, 2-18:1) [erm] <=> phosphatidate (1-16:0, 2-18:1) [lp] | several | - | - | -
t_0719: phosphatidate (1-16:0, 2-18:2) transport, ER membrane-lipid particle | phosphatidate (1-16:0, 2-18:2) [erm] <=> phosphatidate (1-16:0, 2-18:2) [lp] | several | - | - | -
t_0720: phosphatidate (1-16:0, 2-18:3) transport, ER membrane-lipid particle | phosphatidate (1-16:0, 2-18:3) [erm] <=> phosphatidate (1-16:0, 2-18:3) [lp] | several | - | - | -
t_0721: phosphatidate (1-18:0, 2-18:1) transport, ER membrane-lipid particle | phosphatidate (1-18:0, 2-18:1) [erm] <=> phosphatidate (1-18:0, 2-18:1) [lp] | several | - | - | -
t_0722: phosphatidate (1-18:0, 2-18:2) transport, ER membrane-lipid particle | phosphatidate (1-18:0, 2-18:2) [erm] <=> phosphatidate (1-18:0, 2-18:2) [lp] | several | - | - | -
t_0723: phosphatidate (1-18:0, 2-18:3) transport, ER membrane-lipid particle | phosphatidate (1-18:0, 2-18:3) [erm] <=> phosphatidate (1-18:0, 2-18:3) [lp] | several | - | - | -
t_1567: phosphatidate (1-16:0, 2-16:1) transport, ER membrane-lipid particle | phosphatidate (1-16:0, 2-16:1) [erm] <=> phosphatidate (1-16:0, 2-16:1) [lp] | several | - | - | -
t_1568: phosphatidate (1-18:0, 2-16:1) transport, ER membrane-lipid particle | phosphatidate (1-18:0, 2-16:1) [erm] <=> phosphatidate (1-18:0, 2-16:1) [lp] | several | - | - | -
r_3881: phosphatidylcholine (1-16:0, 2-18:1) transport, ER membrane-cell envelope | phosphatidylcholine (1-16:0, 2-18:1) [erm] <=> phosphatidylcholine (1-16:0, 2-18:1) [ce] | several | - | - | -
t_0725: phosphatidylcholine (1-16:0, 2-18:2) transport, ER membrane-cell envelope | phosphatidylcholine (1-16:0, 2-18:2) [erm] <=> phosphatidylcholine (1-16:0, 2-18:2) [ce] | several | - | - | -
t_0726: phosphatidylcholine (1-16:0, 2-18:3) transport, ER membrane-cell envelope | phosphatidylcholine (1-16:0, 2-18:3) [erm] <=> phosphatidylcholine (1-16:0, 2-18:3) [ce] | several | - | - | -
r_3883: phosphatidylcholine (1-18:0, 2-18:1) transport, ER membrane-cell envelope | phosphatidylcholine (1-18:0, 2-18:1) [erm] <=> phosphatidylcholine (1-18:0, 2-18:1) [ce] | several | - | - | -
t_0728: phosphatidylcholine (1-18:0, 2-18:2) transport, ER membrane-cell envelope | phosphatidylcholine (1-18:0, 2-18:2) [erm] <=> phosphatidylcholine (1-18:0, 2-18:2) [ce] | several | - | - | -
t_0729: phosphatidylcholine (1-18:0, 2-18:3) transport, ER membrane-cell envelope | phosphatidylcholine (1-18:0, 2-18:3) [erm] <=> phosphatidylcholine (1-18:0, 2-18:3) [ce] | several | - | - | -
t_1575: phosphatidylcholine (1-16:0, 2-16:1) transport, ER membrane-cell envelope | phosphatidylcholine (1-16:0, 2-16:1) [erm] <=> phosphatidylcholine (1-16:0, 2-16:1) [ce] | several | - | - | -
t_1576: phosphatidylcholine (1-18:0, 2-16:1) transport, ER membrane-cell envelope | phosphatidylcholine (1-18:0, 2-16:1) [erm] <=> phosphatidylcholine (1-18:0, 2-16:1) [ce] | several | - | - | -
r_3735: phosphatidylcholine (1-16:0, 2-18:1) transport, ER membrane-lipid particle | phosphatidylcholine (1-16:0, 2-18:1) [erm] <=> phosphatidylcholine (1-16:0, 2-18:1) [lp] | several | - | - | -
t_0731: phosphatidylcholine (1-16:0, 2-18:2) transport, ER membrane-lipid particle | phosphatidylcholine (1-16:0, 2-18:2) [erm] <=> phosphatidylcholine (1-16:0, 2-18:2) [lp] | several | - | - | -
t_0732: phosphatidylcholine (1-16:0, 2-18:3) transport, ER membrane-lipid particle | phosphatidylcholine (1-16:0, 2-18:3) [erm] <=> phosphatidylcholine (1-16:0, 2-18:3) [lp] | several | - | - | -
r_3737: phosphatidylcholine (1-18:0, 2-18:1) transport, ER membrane-lipid particle | phosphatidylcholine (1-18:0, 2-18:1) [erm] <=> phosphatidylcholine (1-18:0, 2-18:1) [lp] | several | - | - | -
t_0734: phosphatidylcholine (1-18:0, 2-18:2) transport, ER membrane-lipid particle | phosphatidylcholine (1-18:0, 2-18:2) [erm] <=> phosphatidylcholine (1-18:0, 2-18:2) [lp] | several | - | - | -
t_0735: phosphatidylcholine (1-18:0, 2-18:3) transport, ER membrane-lipid particle | phosphatidylcholine (1-18:0, 2-18:3) [erm] <=> phosphatidylcholine (1-18:0, 2-18:3) [lp] | several | - | - | -
t_1583: phosphatidylcholine (1-16:0, 2-16:1) transport, ER membrane-lipid particle | phosphatidylcholine (1-16:0, 2-16:1) [erm] <=> phosphatidylcholine (1-16:0, 2-16:1) [lp] | several | - | - | -
t_1584: phosphatidylcholine (1-18:0, 2-16:1) transport, ER membrane-lipid particle | phosphatidylcholine (1-18:0, 2-16:1) [erm] <=> phosphatidylcholine (1-18:0, 2-16:1) [lp] | several | - | - | -
r_3785: phosphatidylcholine (1-16:0, 2-18:1) transport, ER membrane-mitochondrial membrane | phosphatidylcholine (1-16:0, 2-18:1) [erm] <=> phosphatidylcholine (1-16:0, 2-18:1) [mitochondrial membrane] | several | - | - | -
t_0737: phosphatidylcholine (1-16:0, 2-18:2) transport, ER membrane-mitochondrial membrane | phosphatidylcholine (1-16:0, 2-18:2) [erm] <=> phosphatidylcholine (1-16:0, 2-18:2) [mitochondrial membrane] | several | - | - | -
t_0738: phosphatidylcholine (1-16:0, 2-18:3) transport, ER membrane-mitochondrial membrane | phosphatidylcholine (1-16:0, 2-18:3) [erm] <=> phosphatidylcholine (1-16:0, 2-18:3) [mitochondrial membrane] | several | - | - | -
r_3787: phosphatidylcholine (1-18:0, 2-18:1) transport, ER membrane-mitochondrial membrane | phosphatidylcholine (1-18:0, 2-18:1) [erm] <=> phosphatidylcholine (1-18:0, 2-18:1) [mitochondrial membrane] | several | - | - | -
t_0740: phosphatidylcholine (1-18:0, 2-18:2) transport, ER membrane-mitochondrial membrane | phosphatidylcholine (1-18:0, 2-18:2) [erm] <=> phosphatidylcholine (1-18:0, 2-18:2) [mitochondrial membrane] | several | - | - | -
t_0741: phosphatidylcholine (1-18:0, 2-18:3) transport, ER membrane-mitochondrial membrane | phosphatidylcholine (1-18:0, 2-18:3) [erm] <=> phosphatidylcholine (1-18:0, 2-18:3) [mitochondrial membrane] | several | - | - | -
t_1591: phosphatidylcholine (1-16:0, 2-16:1) transport, ER membrane-mitochondrial membrane | phosphatidylcholine (1-16:0, 2-16:1) [erm] <=> phosphatidylcholine (1-16:0, 2-16:1) [mitochondrial membrane] | several | - | - | -
t_1592: phosphatidylcholine (1-18:0, 2-16:1) transport, ER membrane-mitochondrial membrane | phosphatidylcholine (1-18:0, 2-16:1) [erm] <=> phosphatidylcholine (1-18:0, 2-16:1) [mitochondrial membrane] | several | - | - | -
r_3889: phosphatidylethanolamine (1-16:0, 2-18:1) transport, ER membrane-cell envelope | phosphatidylethanolamine (1-16:0, 2-18:1) [erm] <=> phosphatidylethanolamine (1-16:0, 2-18:1) [ce] | several | - | - | -
t_0743: phosphatidylethanolamine (1-16:0, 2-18:2) transport, ER membrane-cell envelope | phosphatidylethanolamine (1-16:0, 2-18:2) [erm] <=> phosphatidylethanolamine (1-16:0, 2-18:2) [ce] | several | - | - | -
t_0744: phosphatidylethanolamine (1-16:0, 2-18:3) transport, ER membrane-cell envelope | phosphatidylethanolamine (1-16:0, 2-18:3) [erm] <=> phosphatidylethanolamine (1-16:0, 2-18:3) [ce] | several | - | - | -
r_3891: phosphatidylethanolamine (1-18:0, 2-18:1) transport, ER membrane-cell envelope | phosphatidylethanolamine (1-18:0, 2-18:1) [erm] <=> phosphatidylethanolamine (1-18:0, 2-18:1) [ce] | several | - | - | -
t_0746: phosphatidylethanolamine (1-18:0, 2-18:2) transport, ER membrane-cell envelope | phosphatidylethanolamine (1-18:0, 2-18:2) [erm] <=> phosphatidylethanolamine (1-18:0, 2-18:2) [ce] | several | - | - | -
t_0747: phosphatidylethanolamine (1-18:0, 2-18:3) transport, ER membrane-cell envelope | phosphatidylethanolamine (1-18:0, 2-18:3) [erm] <=> phosphatidylethanolamine (1-18:0, 2-18:3) [ce] | several | - | - | -
t_1599: phosphatidylethanolamine (1-16:0, 2-16:1) transport, ER membrane-cell envelope | phosphatidylethanolamine (1-16:0, 2-16:1) [erm] <=> phosphatidylethanolamine (1-16:0, 2-16:1) [ce] | several | - | - | -
t_1600: phosphatidylethanolamine (1-18:0, 2-16:1) transport, ER membrane-cell envelope | phosphatidylethanolamine (1-18:0, 2-16:1) [erm] <=> phosphatidylethanolamine (1-18:0, 2-16:1) [ce] | several | - | - | -
r_3743: phosphatidylethanolamine (1-16:0, 2-18:1) transport, ER membrane-lipid particle | phosphatidylethanolamine (1-16:0, 2-18:1) [erm] <=> phosphatidylethanolamine (1-16:0, 2-18:1) [lp] | several | - | - | -
t_0749: phosphatidylethanolamine (1-16:0, 2-18:2) transport, ER membrane-lipid particle | phosphatidylethanolamine (1-16:0, 2-18:2) [erm] <=> phosphatidylethanolamine (1-16:0, 2-18:2) [lp] | several | - | - | -
t_0750: phosphatidylethanolamine (1-16:0, 2-18:3) transport, ER membrane-lipid particle | phosphatidylethanolamine (1-16:0, 2-18:3) [erm] <=> phosphatidylethanolamine (1-16:0, 2-18:3) [lp] | several | - | - | -
r_3745: phosphatidylethanolamine (1-18:0, 2-18:1) transport, ER membrane-lipid particle | phosphatidylethanolamine (1-18:0, 2-18:1) [erm] <=> phosphatidylethanolamine (1-18:0, 2-18:1) [lp] | several | - | - | -
t_0752: phosphatidylethanolamine (1-18:0, 2-18:2) transport, ER membrane-lipid particle | phosphatidylethanolamine (1-18:0, 2-18:2) [erm] <=> phosphatidylethanolamine (1-18:0, 2-18:2) [lp] | several | - | - | -
t_0753: phosphatidylethanolamine (1-18:0, 2-18:3) transport, ER membrane-lipid particle | phosphatidylethanolamine (1-18:0, 2-18:3) [erm] <=> phosphatidylethanolamine (1-18:0, 2-18:3) [lp] | several | - | - | -
t_1607: phosphatidylethanolamine (1-16:0, 2-16:1) transport, ER membrane-lipid particle | phosphatidylethanolamine (1-16:0, 2-16:1) [erm] <=> phosphatidylethanolamine (1-16:0, 2-16:1) [lp] | several | - | - | -
t_1608: phosphatidylethanolamine (1-18:0, 2-16:1) transport, ER membrane-lipid particle | phosphatidylethanolamine (1-18:0, 2-16:1) [erm] <=> phosphatidylethanolamine (1-18:0, 2-16:1) [lp] | several | - | - | -
t_0754: phosphatidylethanolamine (1-16:0, 2-18:1) transport, ER membrane-mitochondrial membrane | phosphatidylethanolamine (1-16:0, 2-18:1) [erm] <=> phosphatidylethanolamine (1-16:0, 2-18:1) [mitochondrial membrane] | several | - | - | -
t_0755: phosphatidylethanolamine (1-16:0, 2-18:2) transport, ER membrane-mitochondrial membrane | phosphatidylethanolamine (1-16:0, 2-18:2) [erm] <=> phosphatidylethanolamine (1-16:0, 2-18:2) [mitochondrial membrane] | several | - | - | -
t_0756: phosphatidylethanolamine (1-16:0, 2-18:3) transport, ER membrane-mitochondrial membrane | phosphatidylethanolamine (1-16:0, 2-18:3) [erm] <=> phosphatidylethanolamine (1-16:0, 2-18:3) [mitochondrial membrane] | several | - | - | -
t_0757: phosphatidylethanolamine (1-18:0, 2-18:1) transport, ER membrane-mitochondrial membrane | phosphatidylethanolamine (1-18:0, 2-18:1) [erm] <=> phosphatidylethanolamine (1-18:0, 2-18:1) [mitochondrial membrane] | several | - | - | -
t_0758: phosphatidylethanolamine (1-18:0, 2-18:2) transport, ER membrane-mitochondrial membrane | phosphatidylethanolamine (1-18:0, 2-18:2) [erm] <=> phosphatidylethanolamine (1-18:0, 2-18:2) [mitochondrial membrane] | several | - | - | -
t_0759: phosphatidylethanolamine (1-18:0, 2-18:3) transport, ER membrane-mitochondrial membrane | phosphatidylethanolamine (1-18:0, 2-18:3) [erm] <=> phosphatidylethanolamine (1-18:0, 2-18:3) [mitochondrial membrane] | several | - | - | -
t_1615: phosphatidylethanolamine (1-16:0, 2-16:1) transport, ER membrane-mitochondrial membrane | phosphatidylethanolamine (1-16:0, 2-16:1) [erm] <=> phosphatidylethanolamine (1-16:0, 2-16:1) [mitochondrial membrane] | several | - | - | -
t_1616: phosphatidylethanolamine (1-18:0, 2-16:1) transport, ER membrane-mitochondrial membrane | phosphatidylethanolamine (1-18:0, 2-16:1) [erm] <=> phosphatidylethanolamine (1-18:0, 2-16:1) [mitochondrial membrane] | several | - | - | -
t_0760: phosphatidylethanolamine (1-16:0, 2-18:1) transport, ER membrane-vacuolar membrane | phosphatidylethanolamine (1-16:0, 2-18:1) [erm] <=> phosphatidylethanolamine (1-16:0, 2-18:1) [vm] | several | - | - | -
t_0761: phosphatidylethanolamine (1-16:0, 2-18:2) transport, ER membrane-vacuolar membrane | phosphatidylethanolamine (1-16:0, 2-18:2) [erm] <=> phosphatidylethanolamine (1-16:0, 2-18:2) [vm] | several | - | - | -
t_0762: phosphatidylethanolamine (1-16:0, 2-18:3) transport, ER membrane-vacuolar membrane | phosphatidylethanolamine (1-16:0, 2-18:3) [erm] <=> phosphatidylethanolamine (1-16:0, 2-18:3) [vm] | several | - | - | -
t_0763: phosphatidylethanolamine (1-18:0, 2-18:1) transport, ER membrane-vacuolar membrane | phosphatidylethanolamine (1-18:0, 2-18:1) [erm] <=> phosphatidylethanolamine (1-18:0, 2-18:1) [vm] | several | - | - | -
t_0764: phosphatidylethanolamine (1-18:0, 2-18:2) transport, ER membrane-vacuolar membrane | phosphatidylethanolamine (1-18:0, 2-18:2) [erm] <=> phosphatidylethanolamine (1-18:0, 2-18:2) [vm] | several | - | - | -
t_0765: phosphatidylethanolamine (1-18:0, 2-18:3) transport, ER membrane-vacuolar membrane | phosphatidylethanolamine (1-18:0, 2-18:3) [erm] <=> phosphatidylethanolamine (1-18:0, 2-18:3) [vm] | several | - | - | -
t_1623: phosphatidylethanolamine (1-16:0, 2-16:1) transport, ER membrane-vacuolar membrane | phosphatidylethanolamine (1-16:0, 2-16:1) [erm] <=> phosphatidylethanolamine (1-16:0, 2-16:1) [vm] | several | - | - | -
t_1624: phosphatidylethanolamine (1-18:0, 2-16:1) transport, ER membrane-vacuolar membrane | phosphatidylethanolamine (1-18:0, 2-16:1) [erm] <=> phosphatidylethanolamine (1-18:0, 2-16:1) [vm] | several | - | - | -
r_3897: phosphatidyl-L-serine (1-16:0, 2-18:1) transport, ER membrane-cell envelope | phosphatidyl-L-serine (1-16:0, 2-18:1) [erm] <=> phosphatidyl-L-serine (1-16:0, 2-18:1) [ce] | several | - | - | -
t_0767: phosphatidyl-L-serine (1-16:0, 2-18:2) transport, ER membrane-cell envelope | phosphatidyl-L-serine (1-16:0, 2-18:2) [erm] <=> phosphatidyl-L-serine (1-16:0, 2-18:2) [ce] | several | - | - | -
t_0768: phosphatidyl-L-serine (1-16:0, 2-18:3) transport, ER membrane-cell envelope | phosphatidyl-L-serine (1-16:0, 2-18:3) [erm] <=> phosphatidyl-L-serine (1-16:0, 2-18:3) [ce] | several | - | - | -
r_3899: phosphatidyl-L-serine (1-18:0, 2-18:1) transport, ER membrane-cell envelope | phosphatidyl-L-serine (1-18:0, 2-18:1) [erm] <=> phosphatidyl-L-serine (1-18:0, 2-18:1) [ce] | several | - | - | -
t_0770: phosphatidyl-L-serine (1-18:0, 2-18:2) transport, ER membrane-cell envelope | phosphatidyl-L-serine (1-18:0, 2-18:2) [erm] <=> phosphatidyl-L-serine (1-18:0, 2-18:2) [ce] | several | - | - | -
t_0771: phosphatidyl-L-serine (1-18:0, 2-18:3) transport, ER membrane-cell envelope | phosphatidyl-L-serine (1-18:0, 2-18:3) [erm] <=> phosphatidyl-L-serine (1-18:0, 2-18:3) [ce] | several | - | - | -
t_1631: phosphatidyl-L-serine (1-16:0, 2-16:1) transport, ER membrane-cell envelope | phosphatidyl-L-serine (1-16:0, 2-16:1) [erm] <=> phosphatidyl-L-serine (1-16:0, 2-16:1) [ce] | several | - | - | -
t_1632: phosphatidyl-L-serine (1-18:0, 2-16:1) transport, ER membrane-cell envelope | phosphatidyl-L-serine (1-18:0, 2-16:1) [erm] <=> phosphatidyl-L-serine (1-18:0, 2-16:1) [ce] | several | - | - | -